# De Novo Triacylglycerol Biosynthesis TG(18:2(9Z,12Z)/20:2(11Z,14Z)/18:3(6Z,9Z,12Z)) (SMP0159534)

Organism: Bos taurus
Category: Metabolite Pathway / Metabolic
Propagated by homology from SMP0033246

## Description
A triglyceride (TG, triacylglycerol, TAG, or triacylglyceride) is an ester derived from glycerol and three fatty acids. Triglycerides are the main constituents of body fat in humans and other animals, as well as vegetable fat. They are also present in the blood to enable the bidirectional transference of adipose fat and blood glucose from the liver, and are a major component of human skin oils. (Wikipedia) De novo biosynthesis of triglycerides is also known as the phosphatidic acid pathway, and it is mainly associated with the liver and adipose tissue. All membrane-localized enzymes are coloured dark green in the image. First, dihydroxyacetone phosphate (or glycerone phosphate) from glycolysis is used by the cytosolic enzyme glycerol-3-phosphate dehydrogenase [NAD(+)] to synthesize sn-glycerol 3-phosphate. Second, the mitochondrial outer membrane enzyme glycerol-3-phosphate acyltransferase esterifies an acyl-group to the sn-1 position of sn-glycerol 3-phosphate to form 1-acyl-sn-glycerol 3-phosphate (lysophosphatidic acid or LPA). The next three steps are localized to the endoplasmic reticulum membrane. The enzyme 1-acyl-sn-glycerol-3-phosphate acyltransferase converts LPA into phosphatidic acid (1,2-diacyl-sn-glycerol 3-phosphate) by esterifying an acyl-group to the sn-2 position of the glycerol backbone. Next, magnesium-dependent phosphatidate phosphatase catalyzes the conversion of phosphatidic acid into diacylglycerol. Last, the enzyme diacylglycerol O-acyltransferase synthesizes triacylglycerol from diacylglycerol and a fatty acyl-CoA.

## Reactions among these elements
1. Dihydroxyacetone phosphate + NADH => Glycerol 3-phosphate + NAD; enzyme: Glycerol-3-phosphate dehydrogenase [NAD(+)], cytoplasmic (GPD1)
2. Linoleoyl-CoA + Glycerol 3-phosphate => Coenzyme A + LysoPA(18:2(9Z,12Z)/0:0); enzyme: Glycerol-3-phosphate acyltransferase (GNPAT), glycerol-3-phosphate acyltransferase
3. LysoPA(18:2(9Z,12Z)/0:0) + Eicosadienoyl-CoA => Coenzyme A + PA(18:2(9Z,12Z)/20:2(11Z,14Z)); enzyme: 1-Acyl-sn-glycerol-3-phosphate acyltransferase (AGPAT1)
4. PA(18:2(9Z,12Z)/20:2(11Z,14Z)) + Water => DG(18:2(9Z,12Z)/20:2(11Z,14Z)/0:0) + Phosphate; enzyme: Phosphatidate phosphatase
5. DG(18:2(9Z,12Z)/20:2(11Z,14Z)/0:0) + γ-Linolenoyl-CoA => TG(18:2(9Z,12Z)/20:2(11Z,14Z)/18:3(6Z,9Z,12Z)) + Coenzyme A; enzyme: Diacylglycerol O-acyltransferase

## Proteins
Glycerol-3-phosphate dehydrogenase [NAD(+)], cytoplasmic (GPD1, Q5EA88)

## Metabolites
Coenzyme A; DG(18:2(9Z,12Z)/20:2(11Z,14Z)/0:0); Dihydroxyacetone phosphate; Eicosadienoyl-CoA; Glycerol 3-phosphate; Hydrogen Ion; Linoleoyl-CoA; LysoPA(18:2(9Z,12Z)/0:0); NAD; NADH; PA(18:2(9Z,12Z)/20:2(11Z,14Z)); Phosphate; TG(18:2(9Z,12Z)/20:2(11Z,14Z)/18:3(6Z,9Z,12Z)); Water; γ-Linolenoyl-CoA

## References
PMID 16305752, PMID 16276094, PMID 11860120, PMID 19393038, PMID 11827942, PMID 12077321